One subsystem of Path2Models BMID000000141584, a genome-scale metabolic model of Bacillus thuringiensis subsp. finitimus (strain YBT-020): 9 reactions and 9 genes.
The model assigns no subsystems; reactions are grouped by the KEGG pathway of their KEGG reaction, so a group may be only a fragment of its pathway. Arrows are two-way because the pipeline did not curate directions.

1. 6-phospho-D-gluconate:NADP+ 2-oxidoreductase (decarboxylating), EC 1.1.1.-, 1.1.1.44
   CO(2) + D-ribulose 5-phosphate(2-) + NADPH ⇌ 6-phosphonatooxy-D-gluconate + NADP(+)  (intracellular)
   Genes: YBT020_00820 or YBT020_16660
   KEGG R01528

2. D-glucose-6-phosphate:NADP+ 1-oxidoreductase, EC 1.1.1.49
   H(+) + 6-O-phosphono-D-glucono-1,5-lactone + NADPH ⇌ NADP(+) + beta-D-glucose 6-phosphate(2-)  (intracellular)
   Genes: YBT020_16670
   KEGG R00835, R02736

3. Isocitrate:NADP+ oxidoreductase (decarboxylating), EC 1.1.1.42
   CO(2) + 2-oxoglutarate + NADPH ⇌ NADP(+) + isocitrate(3-)  (intracellular)
   Genes: YBT020_22585
   KEGG R00267

4. S-adenosylmethioninamine:spermidine 3-aminopropyltransferase, EC 2.5.1.16, 2.5.1.22
   H(+) + 5'-S-methyl-5'-thioadenosine + spermine(4+) ⇌ spermidine(3+) + S-adenosylmethioninaminium  (intracellular)
   Genes: YBT020_25975 or YBT020_26780
   KEGG R02869

5. S-adenosylmethioninamine:putrescine 3-aminopropyltransferase, EC 2.5.1.16
   H(+) + spermidine(3+) + 5'-S-methyl-5'-thioadenosine ⇌ putrescine + S-adenosylmethioninaminium  (intracellular)
   Genes: YBT020_25975 or YBT020_26780
   KEGG R01920

6. S-adenosylmethioninamine:cadaverine 3-aminopropyltransferase, EC 2.5.1.16
   H(+) + 5'-S-methyl-5'-thioadenosine + aminopropylcadaverine ⇌ S-adenosylmethioninaminium + cadaverine  (intracellular)
   Genes: YBT020_25975 or YBT020_26780
   KEGG R08359

7. glutathione:hydrogen-peroxide oxidoreductase, EC 1.11.1.9
   hydrogen peroxide + 2 glutathione ⇌ glutathione disulfide(2-) + 2 H2O  (intracellular)
   Genes: YBT020_10965
   KEGG R00274

8. L-cysteinylglycine dipeptidase, EC 3.4.11.1, 3.4.11.2, 3.4.11.23, 3.4.13.-, 3.4.13.18, 3.4.13.3
   H2O + L-cysteinylglycine ⇌ glycine + L-cysteine zwitterion  (intracellular)
   Genes: YBT020_24170 or YBT020_12610
   KEGG R00899

9. R04951, EC 3.4.11.1, 3.4.11.2, 3.4.11.23, 3.4.13.-
   H2O + R-S-Cysteinylglycine ⇌ S-alkyl-L-cysteine + glycine  (intracellular)
   Genes: YBT020_24170 or YBT020_12610
   KEGG R04951

Subsystem: Glutathione metabolism